Nicotinate and nicotinamide metabolism in Streptococcus mutans UA159
Subsystem of 210007.7 (emmamglass/PATHGENN), a genome-scale metabolic model of Streptococcus mutans UA159. It holds 15 reactions and 19 genes.
The model file names no subsystems; reactions are grouped by the subsystem or pathway that their identifiers have in BiGG, VMH, KEGG or MetaCyc, so a group may be only a fragment of its pathway.
Gene identifiers with a prefix, such as rop:ROP_27470, appear to be sequence matches in KEGG and can belong to other species.

reaction | equation | compartment | EC | gene rule | PMID
2,6-dihydroxypseudooxynicotinehydrolase | 2,6-Dihydroxypseudooxynicotine + H2O ⇌ 4-Methylaminobutyrate + 2,6-Dihydroxypyridine + H+ | cytosol | 3.7.1.-, 3.7.1.19 | rop:ROP_27470 | -
NAD diphosphatase | H2O + NAD → AMP + 2 H+ + Nicotinamide ribonucleotide | cytosol | 3.6.1.22, 3.6.1.9 | tbi:Tbis_2968 or smua:SMUFR_0740 | -
Nicotinamide ribonucleotide phosphohydrolase | Nicotinamide ribonucleotide + H2O ⇌ N-Ribosylnicotinamide + Phosphate | cytosol | 3.1.3.5 | paee:R70331_06225 or bih:BIP78_1623 or llm:llmg_0192 | -
N-Ribosylnicotinamide:orthophosphate ribosyltransferase | Phosphate + N-Ribosylnicotinamide ⇌ Nicotinamide + H+ + Ribose 1-phosphate | cytosol | 2.4.2.1 | smu:SMU_1227 or smu:SMU_1229 | -
Nicotinamidase | H2O + Nicotinamide ⇌ NH3 + Niacin | cytosol | 3.5.1.19, 3.5.1.4 | sace:GIY23_05310 or tep:TepRe1_1603 | -
Nicotinate D-ribonucleoside:orthophosphate ribosyltransferase | Nicotinate D-ribonucleoside + Phosphate ⇌ Niacin + H+ + Ribose 1-phosphate | cytosol | 2.4.2.1 | smu:SMU_1227 or smu:SMU_1229 | -
Nicotinate Phosphoribosyltransferase | PPi + Nicotinate ribonucleotide ⇌ PRPP + Niacin | cytosol | 2.4.2.11 | smu:SMU_464 or aaxa:NCTC10138_01451 | -
ATP:N-ribosylnicotinamide 5'-phosphotransferase | ATP + N-Ribosylnicotinamide ⇌ ADP + H+ + Nicotinamide ribonucleotide | cytosol | 2.7.1.22 | smf:Smon_0517 | -
Atp:Nicotinamide-Nucleotide Adenylyltransferase, Nucleus | ATP + Nicotinamide ribonucleotide ⇌ NAD + PPi | cytosol | 2.7.7.1, 2.7.7.18 | scq:SCULI_v1c07160 or mul:MUL_3692 or smu:SMU_1799 or smf:Smon_0517 | -
Nicotinamide-D-ribonucleotide amidohydrolase | H2O + Nicotinamide ribonucleotide ⇌ NH3 + Nicotinate ribonucleotide | cytosol | 3.5.1.42 | smu:SMU_2086 | -
Nicotinate D-ribonucleotide phosphohydrolase | Nicotinate ribonucleotide + H2O → Nicotinate D-ribonucleoside + Phosphate | cytosol | 3.1.3.5 | paee:R70331_06225 or bih:BIP78_1623 or llm:llmg_0192 | -
Atp:Nicotinamide-Nucleotide Adenylyltransferase, Nucleus | ATP + Nicotinate ribonucleotide → Deamido-NAD + PPi | cytosol | 2.7.7.1, 2.7.7.18 | scq:SCULI_v1c07160 or mul:MUL_3692 or smu:SMU_1799 or smf:Smon_0517 | -
Deamino-NAD+ nucleotidohydrolase | H2O + Deamido-NAD ⇌ AMP + 2 H+ + Nicotinate ribonucleotide | cytosol | 3.6.1.22, 3.6.1.9 | tbi:Tbis_2968 or smua:SMUFR_0740 | -
Nad(+) Synthetase | ATP + NH3 + Deamido-NAD → NAD + PPi + AMP + 2 H+ | cytosol | 6.3.1.5, 6.3.5.1 | smu:SMU_465 | -
Rxnbwi-19.X | ATP + NAD ⇌ NADP + ADP + H+ | cytosol | 2.7.1.23 | smu:SMU_1045c | -

Genes: paee:R70331_06225, bih:BIP78_1623, llm:llmg_0192, rop:ROP_27470, scq:SCULI_v1c07160, mul:MUL_3692, smu:SMU_1799, smf:Smon_0517, tbi:Tbis_2968, smua:SMUFR_0740, smu:SMU_1227, smu:SMU_1229, smu:SMU_465, smu:SMU_2086, smu:SMU_464, aaxa:NCTC10138_01451, sace:GIY23_05310, tep:TepRe1_1603, smu:SMU_1045c